Pathway: Retinol metabolism - atc
KEGG pathway atc00830
Organism: atc
Projected from a reference pathway through KEGG orthologs, so not all of it need apply to this organism.
Only part of this genome's gene assignments is listed here.
Class: Metabolism > Metabolism of cofactors and vitamins

Reactions:
* Retinol <=> Retinal. Retinol + NAD+ <=> Retinal + NADH + H+ (R02124, EC 1.1.1.1). Catalysed by S-(hydroxymethyl)glutathione dehydrogenase / alcohol dehydrogenase: AGR_C_3072.
